A KEGG organism pathway
Organism: Bifidobacterium bifidum BGN4 (Prokaryotes > Bacteria > Actinomycetota > Bifidobacterium)
Derived from the reference map by orthology, which does not show that the pathway is active here.

Reactions:
  dTDP-glucose => dTDP-4-oxo-6-deoxy-D-glucose. dTDP-glucose <=> dTDP-4-oxo-6-deoxy-D-glucose + H2O (R06513, EC 4.2.1.46). Catalysed by dTDP-glucose 4,6-dehydratase: rfbB (BBB_0048), rfbB (BBB_0067).
  D-Glucose 1-phosphate <=> UDP-glucose. UTP + D-Glucose 1-phosphate <=> Diphosphate + UDP-glucose (R00289, EC 2.7.7.9). Catalysed by UTP--glucose-1-phosphate uridylyltransferase: BBB_0904.
  N-Acetyl-alpha-D-glucosamine 1-phosphate => UDP-N-acetyl-alpha-D-glucosamine. UTP + N-Acetyl-alpha-D-glucosamine 1-phosphate <=> Diphosphate + UDP-N-acetyl-alpha-D-glucosamine (R00416, EC 2.7.7.23). Catalysed by bifunctional UDP-N-acetylglucosamine pyrophosphorylase / glucosamine-1-phosphate N-acetyltransferase: glmU (BBB_1052).

The pathway described above: O-Antigen nucleotide sugar biosynthesis - Bifidobacterium bifidum BGN4
KEGG pathway bbf00541
Class: Metabolism > Glycan biosynthesis and metabolism
